One carbon pool by folate in Phaeobacter gallaeciensis (strain 2.10)
Subsystem of Path2Models BMID000000142247, a genome-scale metabolic model of Phaeobacter gallaeciensis (strain 2.10). It holds 25 reactions and 17 genes.
The model assigns no subsystems; reactions are grouped by the KEGG pathway of their KEGG reaction, so a group may be only a fragment of its pathway. Arrows are two-way because the pipeline did not curate directions.

- (6R)-5,10-methylenetetrahydrofolate + dUMP <-> dTMP + dihydrofolate(2-) in the intracellular. 5,10-Methylenetetrahydrofolate:dUMP C-methyltransferase (EC 2.1.1.45), encoded by PGA2_c20030.
- H(+) + NADH(2-) + dihydrofolate(2-) <-> (6S)-5,6,7,8-tetrahydrofolate + NAD(+) in the intracellular. 5,6,7,8-tetrahydrofolate:NAD+ oxidoreductase (EC 1.5.1.3), encoded by PGA2_c20020.
- H(+) + NADH(2-) + folate <-> dihydrofolate(2-) + NAD(+) in the intracellular. dihydrofolate:NAD+ oxidoreductase (EC 1.5.1.3), encoded by PGA2_c20020.
- H(+) + dihydrofolate(2-) + NADPH <-> NADP(+) + (6S)-5,6,7,8-tetrahydrofolate in the intracellular. 5,6,7,8-tetrahydrofolate:NADP+ oxidoreductase (EC 1.5.1.3), encoded by PGA2_c20020.
- H(+) + NADPH + folate <-> dihydrofolate(2-) + NADP(+) in the intracellular. dihydrofolate:NADP+ oxidoreductase (EC 1.5.1.3), encoded by PGA2_c20020.
- H(+) + (6R)-5,10-methylenetetrahydrofolate + NADPH <-> 5-methyltetrahydrofolate(2-) + NADP(+) in the intracellular. 5-methyltetrahydrofolate:NADP+ oxidoreductase (EC 1.5.1.20, 1.7.99.5), encoded by PGA2_c11530 or PGA2_c15890.
- L-methionine zwitterion + (6S)-5,6,7,8-tetrahydrofolate <-> homocysteine zwitterion + 5-methyltetrahydrofolate(2-) in the intracellular. 5-Methyltetrahydrofolate:L-homocysteine S-methyltransferase (EC 2.1.1.13, 2.1.1.14), encoded by PGA2_c13310 or PGA2_c15880 or PGA2_c25450.
- H(+) + NADH(2-) + (6R)-5,10-methylenetetrahydrofolate <-> 5-methyltetrahydrofolate(2-) + NAD(+) in the intracellular. 5-methyltetrahydrofolate:NAD+ oxidoreductase (EC 1.5.1.20), encoded by PGA2_c11530 or PGA2_c15890.
- 2 H(+) + 2 reduced ferredoxin + (6R)-5,10-methylenetetrahydrofolate <-> 2 oxidized ferredoxin + 5-methyltetrahydrofolate(2-) in the intracellular. 5-methyltetrahydrofolate:ferredoxin oxidoreductase (EC 1.5.7.1), encoded by PGA2_c11530 or PGA2_c15890.
- 2 H(+) + 2 NADH(2-) + folate <-> (6S)-5,6,7,8-tetrahydrofolate + 2 NAD(+) in the intracellular. 5,6,7,8-tetrahydrofolate:NAD+ oxidoreductase (EC 1.5.1.3), encoded by PGA2_c20020.
- (6R)-5,10-methylenetetrahydrofolate + NAD(+) <-> NADH(2-) + (6R)-5,10-methenyltetrahydrofolate in the intracellular. 5,10-methylenetetrahydrofolate:NAD+ oxidoreductase (EC 1.5.1.15, 1.5.1.5), encoded by PGA2_c05570.
- H2O + N(1)-(5-phospho-D-ribosyl)glycinamide(1-) + (6R)-5,10-methenyltetrahydrofolate <-> 2 H(+) + N(2)-formyl-N(1)-(5-phospho-D-ribosyl)glycinamide(2-) + (6S)-5,6,7,8-tetrahydrofolate in the intracellular. R04326 (EC 2.1.2.2), encoded by PGA2_c13220.
- H(+) + N(2)-formyl-N(1)-(5-phospho-D-ribosyl)glycinamide(2-) + (6S)-5,6,7,8-tetrahydrofolate <-> 10-formyltetrahydrofolate(2-) + N(1)-(5-phospho-D-ribosyl)glycinamide(1-) in the intracellular. 10-Formyltetrahydrofolate:5'-phosphoribosylglycinamide formyltransferase (EC 2.1.2.2), encoded by PGA2_c13220 or PGA2_c05550 or PGA2_c31120.
- 10-formyltetrahydrofolate(2-) + 5-amino-1-(5-phospho-D-ribosyl)imidazole-4-carboxamide(2-) <-> 5-formamido-1-(5-phospho-D-ribosyl)imidazole-4-carboxamide(2-) + (6S)-5,6,7,8-tetrahydrofolate in the intracellular. 10-Formyltetrahydrofolate:5'-phosphoribosyl-5-amino-4-imidazolecarboxamide formyltransferase (EC 2.1.2.3), encoded by PGA2_c31120 or PGA2_c05550 or PGA2_c13220.
- (6R)-5,10-methylenetetrahydrofolate + H2O + glycine <-> L-serine + (6S)-5,6,7,8-tetrahydrofolate in the intracellular. 5,10-Methylenetetrahydrofolate:glycine hydroxymethyltransferase (EC 2.1.2.1), encoded by PGA2_c11870 or PGA2_c22590 or PGA2_95p380.
- NH4(+) + dihydrolipoylprotein + (6R)-5,10-methylenetetrahydrofolate <-> (6S)-5,6,7,8-tetrahydrofolate + S(8)-aminomethyldihydrolipoylprotein in the intracellular. S-aminomethyldihydrolipoylprotein:(6S)-tetrahydrofolate aminomethyltransferase (ammonia-forming) (EC 2.1.2.10), encoded by PGA2_95p380 or PGA2_c11870 or PGA2_c22590.
- (6S)-5,6,7,8-tetrahydrofolate + N-formylmethionyl-tRNA(fMet) <-> 10-formyltetrahydrofolate(2-) + Met-tRNA(Met) in the intracellular. 10-Formyltetrahydrofolate:L-methionyl-tRNA N-formyltransferase (EC 2.1.2.9), encoded by PGA2_c29990.
- H2O + (6R)-5,10-methenyltetrahydrofolate <-> H(+) + 10-formyltetrahydrofolate(2-) in the intracellular. 5,10-Methenyltetrahydrofolate 5-hydrolase (decyclizing) (EC 3.5.4.9, 6.3.4.3), encoded by PGA2_c05570.
- ATP + formate + (6S)-5,6,7,8-tetrahydrofolate <-> 10-formyltetrahydrofolate(2-) + ADP + phosphate in the intracellular. Formate:tetrahydrofolate ligase (ADP-forming) (EC 3.5.4.9, 6.3.4.3), encoded by PGA2_c05550 or PGA2_c13220 or PGA2_c31120.
- 2 H(+) + 2 NADPH + folate <-> 2 NADP(+) + (6S)-5,6,7,8-tetrahydrofolate in the intracellular. 5,6,7,8-tetrahydrofolate:NADP+ oxidoreductase (EC 1.5.1.3), encoded by PGA2_c20020.
- (6R)-5,10-methylenetetrahydrofolate + NADP(+) <-> (6R)-5,10-methenyltetrahydrofolate + NADPH in the intracellular. 5,10-methylenetetrahydrofolate:NADP+ oxidoreductase (EC 1.5.1.5), encoded by PGA2_c05570.
- H(+) + ATP + 5-Formyltetrahydrofolate <-> H(+) + (6R)-5,10-methenyltetrahydrofolate + ADP + phosphate in the intracellular. 5-Formyltetrahydrofolate cyclo-ligase (ADP-forming) (EC 6.3.3.2), encoded by PGA2_c20740.
- H2O + (6R)-5,10-methenyltetrahydrofolate <-> H(+) + 5-Formyltetrahydrofolate in the intracellular. S-Aminomethyldihydrolipoylprotein:(6S)-tetrahydrofolate aminomethyltransferase (ammonia-forming) (EC 2.1.2.10), encoded by PGA2_95p380.
- L-glutamate + 5-formimidoyltetrahydrofolate(2-) <-> N-formimidoyl-L-glutamate(1-) + (6S)-5,6,7,8-tetrahydrofolate in the intracellular. 5-Formiminotetrahydrofolate:L-glutamate N-formiminotransferase (EC 2.1.2.5, 4.3.1.4), encoded by PGA2_c34510.
- D-alanine zwitterion + (6R)-5,10-methylenetetrahydrofolate + H2O <-> 2-methylserine zwitterion + (6S)-5,6,7,8-tetrahydrofolate in the intracellular. 5,10-Methylenetetrahydrofolate:D-alanine 2-hydroxymethyltransferase (EC 2.1.2.7), encoded by PGA2_95p380 or PGA2_c11870 or PGA2_c22590.